Nitrogen metabolism in Thermobacillus composti (strain DSM 18247 / JCM 13945 / KWC4)
Subsystem of Path2Models BMID000000142404, a genome-scale metabolic model of Thermobacillus composti (strain DSM 18247 / JCM 13945 / KWC4). It holds 9 reactions and 8 genes.
The model assigns no subsystems; reactions are grouped by the KEGG pathway of their KEGG reaction, so a group may be only a fragment of its pathway. Arrows are two-way because the pipeline did not curate directions.

reaction | equation | compartment | EC | gene rule | PMID
MNXR32767_i: L-Glutamate:ammonia ligase (ADP-forming) | H(+) + L-glutamine zwitterion + ADP + phosphate <=> NH4(+) + ATP + L-glutamate | intracellular | 6.3.1.2 | Theco_1749 or Theco_2692 | -
MNXR31609_i: L-Glutamate:NADP+ oxidoreductase (transaminating) | H(+) + 2-oxoglutarate + L-glutamine zwitterion + NADPH <=> NADP(+) + 2 L-glutamate | intracellular | 1.4.1.13 | Theco_1712 or Theco_1095 or Theco_2604 or Theco_3190 | -
MNXR31608_i: L-glutamate:NAD+ oxidoreductase (transaminating) | H(+) + NADH(2-) + 2-oxoglutarate + L-glutamine zwitterion <=> NAD(+) + 2 L-glutamate | intracellular | 1.4.1.14 | Theco_1712 or Theco_1095 or Theco_2604 or Theco_3190 | -
MNXR33333_i: L-Glutamate:NADP+ oxidoreductase (deaminating) | H2O + NADP(+) + L-glutamate <=> H(+) + NH4(+) + 2-oxoglutarate + NADPH | intracellular | 1.4.1.13, 1.4.1.2, 1.4.1.3, 1.4.1.4 | Theco_1095 or Theco_1712 | -
MNXR32818_i: L-glutamate:NAD+ oxidoreductase (deaminating) | H2O + NAD(+) + L-glutamate <=> H(+) + NADH(2-) + NH4(+) + 2-oxoglutarate | intracellular | 1.4.1.2, 1.4.1.3, 1.4.1.4 | Theco_1095 or Theco_1712 | -
MNXR55793_i: NIRBD-RXN.c | 5 H(+) + 3 NADH(2-) + nitrite <=> NH4(+) + 2 H2O + 3 NAD(+) | intracellular | 1.6.6.-, 1.7.1.4 | Theco_2967 or Theco_2968 | -
MNXR55794_i: Nitrite reductase (NAD(P)H) | 5 H(+) + nitrite + 3 NADPH <=> NH4(+) + 2 H2O + 3 NADP(+) | intracellular | 1.7.1.4 | Theco_2967 or Theco_2968 | -
MNXR56716_i: Ammonia:ferredoxin oxidoreductase | 7 H(+) + nitrite + 6 reduced ferredoxin <=> NH4(+) + 6 oxidized ferredoxin + 2 H2O | intracellular | 1.7.7.1 | Theco_2967 or Theco_2968 | -
MNXR16264_i: ammonia:ferricytochrome-c oxidoreductase | 6 H(+) + nitrite + 6 ferrocytochrome c <=> NH4(+) + 2 H2O + 6 ferricytochrome c | intracellular | 1.7.2.2 | Theco_2967 or Theco_2968 | -

Genes: Theco_1712, Theco_1095, Theco_2604, Theco_3190, Theco_1749, Theco_2692, Theco_2967, Theco_2968